# Quorum sensing - Cellvibrio sp. PSBB023
KEGG pathway ceb02024
Organism: Cellvibrio sp. PSBB023 (Prokaryotes > Bacteria > other Gammaproteobacteria > Cellvibrio)
Genes are placed on KEGG's reference pathway by orthology. The organism may not use every step.
Class: Cellular Processes > Cellular community - prokaryotes

[Interactions and regulation (reference wiring, genes placed by orthology)]
  B0D95_08760 [crp]/B0D95_17005 [crp]/B0D95_18295 [crp] induces expression of B0D95_15535 [zur].

[Genes]
  B0D95_18315: hypothetical protein [K10916; EC 2.7.13.3, 3.1.3.-]
  B0D95_11415: RNA-binding protein Hfq [K03666]
  B0D95_08780: anthranilate synthase component I [K01657; EC 4.1.3.27]
  B0D95_08775: anthranilate/aminodeoxychorismate synthase component II [K01658; EC 4.1.3.27]
  B0D95_18915: hypothetical protein [K18101; EC 2.4.1.-]
  B0D95_06520: 3-deoxy-7-phosphoheptulonate synthase [K01626; EC 2.5.1.54]
  B0D95_05060: DNA-binding response regulator [K07667]
  B0D95_09555: DNA-binding response regulator [K07667]
  B0D95_14070: pectate lyase [K01728; EC 4.2.2.2]
  B0D95_15030: pectin methylesterase [K01728; EC 4.2.2.2]
  B0D95_15040: hypothetical protein [K01728; EC 4.2.2.2]
  B0D95_15055: hypothetical protein [K01728; EC 4.2.2.2]
  B0D95_15120: pectate lyase [K01728; EC 4.2.2.2]
  B0D95_07885: long-chain fatty acid--CoA ligase [K01897; EC 6.2.1.3]
  B0D95_19155: hypothetical protein [K01897; EC 6.2.1.3]
  B0D95_08760: transcriptional regulator Crp [K10914]
  B0D95_17005: calcium-binding protein [K10914]
  B0D95_18295: cAMP phosphodiesterase [K10914]
  B0D95_15535: Fur family transcriptional regulator [K09823]
  B0D95_02775: mannan endo-1,4-beta-mannosidase [K01218; EC 3.2.1.78]
  B0D95_09200: beta-mannosidase [K01218; EC 3.2.1.78]
  B0D95_08865: GTP cyclohydrolase II [K01497; EC 3.5.4.25]
  B0D95_08905: riboflavin biosynthesis protein RibD [K11752; EC 3.5.4.26, 1.1.1.193]
  B0D95_07525: transporter [K18139]
  B0D95_05440: peptide ABC transporter substrate-binding protein [K15580]
  B0D95_05435: ABC transporter [K15581]
  B0D95_05430: peptide ABC transporter permease [K15582]
  B0D95_05425: ABC transporter ATP-binding protein [K10823]
  B0D95_14765: membrane protein insertase YidC [K03217]
  B0D95_11680: protein translocase subunit SecDF [K12257]
  B0D95_17925: preprotein translocase subunit SecE [K03073]
  B0D95_08805: preprotein translocase subunit SecG [K03075]
  B0D95_18090: preprotein translocase subunit SecY [K03076]
  B0D95_03815: preprotein translocase subunit YajC [K03210]
  B0D95_10550: preprotein translocase subunit SecA [K03070; EC 7.4.2.8]
  B0D95_15440: signal recognition particle-docking protein FtsY [K03110]
  B0D95_13270: protein-export chaperone SecB [K03071]
  B0D95_03945: signal recognition particle protein [K03106; EC 3.6.5.4]
